Murein Recycling in an organism or community that the file does not name
Subsystem of SRR9274816.asm1 (Gibbons-Lab/2021_microbiome_course_data), a genome-scale metabolic model of an organism or community that the file does not name. It holds 26 reactions and 10 genes.
The model file names no subsystems; reactions are grouped by the subsystem or pathway that their identifiers have in BiGG, VMH, KEGG or MetaCyc, so a group may be only a fragment of its pathway.

1. D-alanine-D-alanine dipeptidase (ALAALAD), EC 3.4.13.22
   D-Alanyl-D-alanine + H2O => 2 D-Alanine  (cytosol)
   Genes: k141_49_15
   Rhea 20661, 20662; KEGG R07651; MetaNetX MNXR95675

2. L-alanyl-gamma-L-glutamate peptidase (LALGP), EC 3.4.13.18
   L-alanine-L-glutamate + H2O => L-Alanine + L-Glutamate  (cytosol)
   Rhea 29335, 29336; MetaNetX MNXR101011

3. Murein D,D-endopeptidase (murein3px4p) (periplasm) (MDDEP2pp)
   H2O + Two disacharide linked murein units, tripeptide crosslinked tetrapeptide (A2pm->D-ala) (middle of chain) => Two linked disacharide tetrapeptide and tripeptide murein units (uncrosslinked, middle of chain)  (periplasm)
   MetaNetX MNXR101435

4. Murein lytic transglycosylase (murein4p3p) (periplasm) (MLTGY2pp)
   Two linked disacharide tetrapeptide and tripeptide murein units (uncrosslinked, middle of chain) => N-Acetyl-D-glucosamine(anhydrous)N-Acetylmuramyl-tripeptide + N-Acetyl-D-glucosamine(anhydrous)N-Acetylmuramyl-tetrapeptide  (periplasm)
   Genes: k141_12_114
   MetaNetX MNXR143246

5. N-Acetyl-D-glucosamine(anhydrous)N-Acetylmuramyl-tripeptide amidase (periplasm) (AGM3PApp)
   N-Acetyl-D-glucosamine(anhydrous)N-Acetylmuramyl-tripeptide + H2O => L-alanine-D-glutamate-meso-2,6-diaminoheptanedioate + N-Acetyl-D-glucosamine(anhydrous)N-Acetylmuramic acid  (periplasm)
   MetaNetX MNXR95543

6. Tripeptide (LalaDgluMdap) transport via ABC system (periplasm) (3PEPTabcpp)
   L-alanine-D-glutamate-meso-2,6-diaminoheptanedioate [periplasm] + ATP [cytosol] + H2O [cytosol] => L-alanine-D-glutamate-meso-2,6-diaminoheptanedioate [cytosol] + ADP [cytosol] + H+ [cytosol] + Phosphate [cytosol]
   Genes: k141_29_102 or (k141_29_102 and k141_29_71 and k141_44_184) or (k141_29_102 and k141_44_184 and k141_44_186) or (k141_29_69 and k141_29_71 and k141_44_184) or (k141_44_183 and k141_44_184 and k141_44_186)
   MetaNetX MNXR94970

7. UDP-N-acetylmuramate:L-alanyl-gamma-D-glutamyl-meso-diaminopimelate ligase (UM3PL)
   L-alanine-D-glutamate-meso-2,6-diaminoheptanedioate + ATP + UDP-N-acetylmuramate => ADP + H+ + Phosphate + UDP-N-acetylmuramoyl-L-alanyl-D-gamma-glutamyl-meso-2,6-diaminopimelate  (cytosol)
   Genes: k141_29_110
   MetaNetX MNXR143440

8. GlcNAc-anhMurNAc tripeptide transport in via proton symport (periplasm) (AGM3Pt2pp)
   N-Acetyl-D-glucosamine(anhydrous)N-Acetylmuramyl-tripeptide [periplasm] + H+ [periplasm] => N-Acetyl-D-glucosamine(anhydrous)N-Acetylmuramyl-tripeptide [cytosol] + H+ [cytosol]
   MetaNetX MNXR95545

9. N-Acetyl-D-glucosamine(anhydrous)N-Acetylmuramyl-tripeptide amidase (AGM3PA)
   N-Acetyl-D-glucosamine(anhydrous)N-Acetylmuramyl-tripeptide + H2O => L-alanine-D-glutamate-meso-2,6-diaminoheptanedioate + N-Acetyl-D-glucosamine(anhydrous)N-Acetylmuramic acid  (cytosol)
   MetaNetX MNXR95543

10. N-Acetyl-D-glucosamine(anhydrous)N-Acetylmuramyl beta -1,4-N-acetylglucosaminidase (AGMH)
   N-Acetyl-D-glucosamine(anhydrous)N-Acetylmuramic acid + H2O => N-Acetyl-D-glucosamine + 1,6-anhydrous-N-Acetylmuramate  (cytosol)
   Genes: k141_8_35
   MetaNetX MNXR95550

11. N-acetylglucosamine kinase (ACGAMK), EC 2.7.1.59
   N-Acetyl-D-glucosamine + ATP => N-Acetyl-D-glucosamine 6-phosphate + ADP + H+  (cytosol)
   Rhea 17417, 17418; KEGG R01201; MetaNetX MNXR95249

12. 1,6-anhydrous-N-Acetylmuramate kinase (ANHMK)
   1,6-anhydrous-N-Acetylmuramate + ATP + H2O => N-acetylmuramate 6-phosphate + ADP + H+  (cytosol)
   MetaNetX MNXR95840

13. N-Acetyl-D-glucosamine(anhydrous)N-Acetylmuramyl-tripeptide beta -1,4-N-acetylglucosaminidase (AGM3PH)
   N-Acetyl-D-glucosamine(anhydrous)N-Acetylmuramyl-tripeptide + H2O => N-Acetyl-D-glucosamine + 1,6-anhydrous-N-Acetylmuramyl-tripeptide  (cytosol)
   Genes: k141_8_35
   MetaNetX MNXR95544

14. Anhydrous-N-Acetylmuramyl-tripeptide amidase (AM3PA)
   1,6-anhydrous-N-Acetylmuramyl-tripeptide + H2O => L-alanine-D-glutamate-meso-2,6-diaminoheptanedioate + 1,6-anhydrous-N-Acetylmuramate  (cytosol)
   MetaNetX MNXR95792

15. N-Acetyl-D-glucosamine(anhydrous)N-Acetylmuramyl-tetrapeptide amidase (periplasm) (AGM4PApp)
   N-Acetyl-D-glucosamine(anhydrous)N-Acetylmuramyl-tetrapeptide + H2O => L-alanine-D-glutamate-meso-2,6-diaminoheptanedioate-D-alanine + N-Acetyl-D-glucosamine(anhydrous)N-Acetylmuramic acid  (periplasm)
   MetaNetX MNXR95546

16. Tetrapeptide (LalaDgluMdapDala) transport via ABC system (periplasm) (4PEPTabcpp)
   L-alanine-D-glutamate-meso-2,6-diaminoheptanedioate-D-alanine [periplasm] + ATP [cytosol] + H2O [cytosol] => L-alanine-D-glutamate-meso-2,6-diaminoheptanedioate-D-alanine [cytosol] + ADP [cytosol] + H+ [cytosol] + Phosphate [cytosol]
   Genes: k141_29_102 or (k141_29_102 and k141_29_71 and k141_44_184) or (k141_29_102 and k141_44_184 and k141_44_186) or (k141_29_69 and k141_29_71 and k141_44_184) or (k141_44_183 and k141_44_184 and k141_44_186)
   MetaNetX MNXR95050

17. UDP-N-acetylmuramate:L-alanyl-gamma-D-glutamyl-meso-diaminopimelate-D-alanine ligase (UM4PL)
   L-alanine-D-glutamate-meso-2,6-diaminoheptanedioate-D-alanine + ATP + UDP-N-acetylmuramate => ADP + H+ + Phosphate + UDP-N-acetylmuramoyl-L-alanyl-D-gamma-glutamyl-meso-2,6-diaminopimelate-D-alanine  (cytosol)
   Genes: k141_29_110
   MetaNetX MNXR143441

18. UDP-N-acetylmuramoyl-L-alanyl-D-gamma-glutamyl-meso-2,6-diaminopimelate-D-alanine L,D-carboxypeptidase (UM4PCP)
   H2O + UDP-N-acetylmuramoyl-L-alanyl-D-gamma-glutamyl-meso-2,6-diaminopimelate-D-alanine => D-Alanine + UDP-N-acetylmuramoyl-L-alanyl-D-gamma-glutamyl-meso-2,6-diaminopimelate  (cytosol)
   MetaNetX MNXR105116

19. GlcNAc-anhMurNAc tetrapeptide transport in via proton symport (periplasm) (AGM4Pt2pp)
   N-Acetyl-D-glucosamine(anhydrous)N-Acetylmuramyl-tetrapeptide [periplasm] + H+ [periplasm] => N-Acetyl-D-glucosamine(anhydrous)N-Acetylmuramyl-tetrapeptide [cytosol] + H+ [cytosol]
   MetaNetX MNXR95549

20. N-Acetyl-D-glucosamine(anhydrous)N-Acetylmuramyl-tetrapeptide beta -1,4-N-acetylglucosaminidase (AGM4PH)
   N-Acetyl-D-glucosamine(anhydrous)N-Acetylmuramyl-tetrapeptide + H2O => N-Acetyl-D-glucosamine + 1,6-anhydrous-N-Acetylmuramyl-tetrapeptide  (cytosol)
   Genes: k141_8_35
   MetaNetX MNXR95548

21. Anhydrous-N-Acetylmuramyl-tetrapeptide amidase (AM4PA)
   1,6-anhydrous-N-Acetylmuramyl-tetrapeptide + H2O => L-alanine-D-glutamate-meso-2,6-diaminoheptanedioate-D-alanine + 1,6-anhydrous-N-Acetylmuramate  (cytosol)
   MetaNetX MNXR95793

22. Murein D,D-endopeptidase (murein5px4p) (periplasm) (MDDEP3pp)
   H2O + Two disacharide linked murein units, pentapeptide crosslinked tetrapeptide (A2pm->D-ala) (middle of chain) => Two linked disacharide pentapeptide and tetrapeptide murein units (uncrosslinked, middle of chain)  (periplasm)
   MetaNetX MNXR101436

23. Murein L,D-endopeptidase (murein3px3p) (periplasm) (MLDEP1pp)
   H2O + Two disacharide linked murein units, tripeptide crosslinked tripeptide (A2pm->A2pm) (middle of chain) => Two linked disacharide tripeptide murein units (uncrosslinked, middle of chain)  (periplasm)
   MetaNetX MNXR143242

24. Murein lytic transglycosylase (murein3p3p) (periplasm) (MLTGY3pp)
   Two linked disacharide tripeptide murein units (uncrosslinked, middle of chain) => 2 N-Acetyl-D-glucosamine(anhydrous)N-Acetylmuramyl-tripeptide  (periplasm)
   Genes: k141_12_114
   MetaNetX MNXR143247

25. Murein L,D-endopeptidase (murein5px3p) (periplasm) (MLDEP2pp)
   H2O + Two disacharide linked murein units, pentapeptide corsslinked tripeptide (A2pm->A2pm) (middle of chain) => Two linked disacharide pentapeptide and tripeptide murein units (uncrosslinked, middle of chain)  (periplasm)
   MetaNetX MNXR143243

26. Murein lytic transglycosylase (murein4p4p) (periplasm) (MLTGY1pp)
   Two linked disacharide tetrapeptide murein units (uncrosslinked, middle of chain) => 2 N-Acetyl-D-glucosamine(anhydrous)N-Acetylmuramyl-tetrapeptide  (periplasm)
   Genes: k141_12_114
   MetaNetX MNXR143245